Ubiquinone and other terpenoid-quinone biosynthesis in Campylobacter jejuni subsp. jejuni serotype HS21 (strain M1 / 99/308)
Subsystem of Path2Models BMID000000142198, a genome-scale metabolic model of Campylobacter jejuni subsp. jejuni serotype HS21 (strain M1 / 99/308). It holds 9 reactions and 6 genes.
The model assigns no subsystems; reactions are grouped by the KEGG pathway of their KEGG reaction, so a group may be only a fragment of its pathway. Arrows are two-way because the pipeline did not curate directions.

- H(+) + 4-Hydroxy-3-polyprenylbenzoate ⇌ CO(2) + 2-Polyprenylphenol in the intracellular. 4-hydroxy-3-polyprenylbenzoate carboxy-lyase (EC 4.1.1.-), encoded by CJM1_0521 or CJM1_0742.
- H(+) + 4-hydroxy-3-octaprenylbenzoate ⇌ CO(2) + 2-octaprenylphenol in the intracellular. 3-octaprenyl-4-hydroxybenzoate carboxy-lyase (EC 4.1.1.-), encoded by CJM1_0521 or CJM1_0742.
- H(+) + Phylloquinone + S-adenosyl-L-homocysteine ⇌ S-adenosyl-L-methionine + demethylphylloquinone in the intracellular. R06859 (EC 2.1.1.163), encoded by CJM1_0304.
- H(+) + S-adenosyl-L-homocysteine + Menaquinone ⇌ S-adenosyl-L-methionine + 2-Demethylmenaquinone in the intracellular. S-adenosyl-L-methione:demethylmenaquinone methyltransferase (EC 2.1.1.163), encoded by CJM1_0304.
- S-adenosyl-L-homocysteine + 2-Polyprenyl-3-methyl-6-methoxy-1,4-benzoquinone ⇌ S-adenosyl-L-methionine + 2-Polyprenyl-6-methoxy-1,4-benzoquinone in the intracellular. R08774 (EC 2.1.1.201), encoded by CJM1_0304.
- H(+) + S-adenosyl-L-homocysteine + 2-Octaprenyl-3-methyl-6-methoxy-1,4-benzoquinone ⇌ S-adenosyl-L-methionine + 6-methoxy-2-octaprenyl-1,4-benzoquinone in the intracellular. methyltransferase (EC 2.1.1.163, 2.1.1.201), encoded by CJM1_0304.
- 2-oxoglutarate + L-tyrosine zwitterion ⇌ 3-(4-hydroxyphenyl)pyruvate + L-glutamate in the intracellular. L-tyrosine:2-oxoglutarate aminotransferase (EC 2.6.1.1, 2.6.1.5, 2.6.1.57, 2.6.1.9), encoded by CJM1_0736 or CJM1_0297.
- H(+) + diphosphate(3-) + 4-Hydroxy-3-polyprenylbenzoate ⇌ 4-hydroxybenzoate + all-trans-Polyprenyl diphosphate in the intracellular. Polyisopentenylpyrolinate:4-hydroxybenzoate nonaprenyltransferase (EC 2.5.1.-, 2.5.1.39), encoded by CJM1_0166.
- 4-hydroxybenzoate + all-trans-Octaprenyl diphosphate ⇌ diphosphate(3-) + 4-hydroxy-3-octaprenylbenzoate in the intracellular. all-trans-octaprenyl-diphosphate:4-hydroxybenzoate 3-octaprenyltransferase (EC 2.5.1.-, 2.5.1.39), encoded by CJM1_0166.